Complex alcohol metabolism in an organism or community that the file does not name
Subsystem of tarmodelcandida (hongzhonglu/AlphaGEM), a genome-scale metabolic model of an organism or community that the file does not name. It holds 12 reactions and 7 genes.

1. 3-isopropylmalate 3-methyltransferase, EC 2.1.1.145
   (2R,3S)-3-isopropylmalate + S-adenosyl-L-methionine → 3-hydroxy-2-isopropyl-4-methoxy-4-oxobutanoate + S-adenosyl-L-homocysteine  (cytosol)
   Genes: A0A1D8PDM3
   Evidence: PMID 15147181

2. 3-methyl-2-oxobutanoate decarboxylase, EC 4.1.1.-, 4.1.1.1, 4.1.1.43, 4.1.1.74
   3-methyl-2-oxobutanoate + H+ → CO2 + isobutyraldehyde  (cytosol)
   Genes: P83779
   Evidence: PMID 12902239
   MetaNetX MNXR94922

3. aldehyde dehydrogenase (isobutyl alcohol, NAD), EC 1.1.1.-, 1.1.1.1, 1.1.1.284
   H+ + isobutyraldehyde + NADH → isobutanol + NAD  (cytosol)
   Genes: A0A1D8PU61 or O94038
   Evidence: PMID 12702265
   MetaNetX MNXR95718

4. aldehyde dehydrogenase (isobutyl alcohol, NADP), EC 1.1.1.2
   H+ + isobutyraldehyde + NADPH → isobutanol + NADP(+)  (cytosol)
   Genes: Q5AC33
   Evidence: PMID 11742541, 12423374
   MetaNetX MNXR95719

5. 3-methyl-2-oxopentanoate decarboxylase, EC 4.1.1.-, 4.1.1.1, 4.1.1.43, 4.1.1.74
   (S)-3-methyl-2-oxopentanoate + H+ → 2-methylbutanal + CO2  (cytosol)
   Genes: P83779
   Evidence: PMID 12902239
   KEGG R03894; MetaNetX MNXR94925

6. aldehyde dehydrogenase (2-methylbutanol, NAD), EC 1.1.1.-, 1.1.1.1, 1.1.1.284
   2-methylbutanal + H+ + NADH → 2-methylbutanol + NAD  (cytosol)
   Genes: A0A1D8PU61 or O94038
   Evidence: PMID 12702265
   MetaNetX MNXR95716

7. aldehyde dehydrogenase (2-methylbutanol, NADP), EC 1.1.1.-, 1.1.1.2
   2-methylbutanal + H+ + NADPH → 2-methylbutanol + NADP(+)  (cytosol)
   Genes: Q5ADT3 or Q5AC33
   Evidence: PMID 12210903, 12423374
   MetaNetX MNXR95717

8. aldehyde dehydrogenase (isoamyl alcohol, NAD), EC 1.1.1.-, 1.1.1.1, 1.1.1.284
   3-methylbutanal + H+ + NADH → isoamylol + NAD  (cytosol)
   Genes: A0A1D8PU61 or O94038
   Evidence: PMID 12702265
   KEGG R05685; MetaNetX MNXR138038
   Note: MetaNetX ID curated (PR #220)

9. aldehyde dehydrogenase (isoamyl alcohol, NADP), EC 1.1.1.2
   3-methylbutanal + H+ + NADPH → isoamylol + NADP(+)  (cytosol)
   Genes: Q5AC33
   Evidence: PMID 11742541, 12423374
   KEGG R05686; MetaNetX MNXR138039
   Note: MetaNetX ID curated (PR #220)

10. ethyl acetate-hydrolyzing esterase, EC 3.1.-.-
   ethyl acetate + H2O → acetate + ethanol + H+  (cytosol)
   Genes: A0A1D8PUB6
   Evidence: PMID 10855721
   MetaNetX MNXR121010

11. isoamyl acetate-hydrolyzing esterase, EC 3.1.-.-
   H2O + isoamyl acetate → acetate + H+ + isoamylol  (cytosol)
   Genes: A0A1D8PUB6
   Evidence: PMID 10855721
   MetaNetX MNXR95262

12. isobutyl acetate-hydrolyzing esterase, EC 3.1.-.-
   H2O + isobutyl acetate → acetate + H+ + isobutanol  (cytosol)
   Genes: A0A1D8PUB6
   Evidence: PMID 10855721
   MetaNetX MNXR95263

Genes: A0A1D8PDM3, P83779, A0A1D8PU61, O94038, Q5ADT3, Q5AC33, A0A1D8PUB6